AGORA2 Streptococcus agalactiae str Gottschalk 1002A: genome-scale metabolic model of Streptococcus agalactiae str Gottschalk 1002A (version 2.01)
AGORA2 reconstructs the metabolism of human-associated microbes: drafts from KBase/ModelSEED refined with the DEMETER pipeline (Heinken et al. 2023, PMID 36658342).

The model has 2206 reactions, 1982 metabolites and 899 genes. Metabolites by compartment: cytosol 1517, extracellular space 465.

Subsystems (reactions, genes):
- Exchange/demand reaction: 479, 124
- Transport, extracellular: 473, 134
- Drug metabolism: 174, 3
- Glycerophospholipid metabolism: 134, 44
- Fatty acid synthesis: 120, 9
- Nucleotide interconversion: 70, 49
- Cell wall biosynthesis: 60, 33
- Glycolysis/gluconeogenesis: 34, 46
- Folate metabolism: 29, 28
- Xenobiotics metabolism: 27, 22
- Methionine and cysteine metabolism: 24, 30
- Pyruvate metabolism: 23, 37
- Pyrimidine synthesis: 22, 21
- Arginine and proline metabolism: 19, 25
- Starch and sucrose metabolism: 19, 12
- Ubiquinone and other terpenoid-quinone biosynthesis: 18, 1
- Pentose and glucuronate interconversions: 18, 23
- Peptide metabolism: 18, 3
- Pentose phosphate pathway: 17, 26
- Aminosugar metabolism: 17, 23
- Glycine, serine, alanine, and threonine metabolism: 17, 18
- Fructose and mannose metabolism: 16, 25
- Flavonoid, isoflavonoid, and polyphenol metabolism: 16, 12
- Purine catabolism: 14, 16
- Reactions with no subsystem: 14, 18
- NAD metabolism: 14, 17
- Vitamin B2 metabolism: 13, 15
- Histidine metabolism: 13, 7
- Pyrimidine catabolism: 12, 13
- Valine, leucine, and isoleucine metabolism: 12, 6
- Fatty acid oxidation: 11, 11
- Purine synthesis: 11, 11
- Phenylalanine metabolism: 11, 16
- CoA synthesis: 10, 11
- Vitamin B12 metabolism: 10, 0
- Thiamine metabolism: 10, 18
- Propanoate metabolism: 9, 17
- Terpenoid backbone biosynthesis: 9, 7
- Alanine and aspartate metabolism: 8, 8
- Galactose metabolism: 8, 9
- Miscellaneous: 8, 11
- Vitamin B6 metabolism: 7, 7
- Beta-alanine metabolism: 7, 11
- Heme synthesis: 7, 1
- Squalene and cholesterol synthesis: 7, 14
- Tryptophan metabolism: 6, 6
- Lysine metabolism: 6, 5
- Glutamate metabolism: 6, 6
- Glyoxylate and dicarboxylate metabolism: 6, 7
- Inositol phosphate metabolism: 6, 5
- Butanoate metabolism: 5, 10
- Sulfur metabolism: 5, 11
- Glutathione metabolism: 5, 7
- Cholesterol metabolism: 5, 4
- Urea cycle: 5, 5
- Nucleotide salvage pathway: 4, 8
- Nucleotide sugar metabolism: 4, 9
- Bile acid metabolism: 4, 8
- Tetrahydrobiopterin metabolism: 4, 4
- O-glycan degradation: 4, 1
- Vitamin A metabolism: 4, 6
- Tyrosine metabolism: 3, 7
- Geraniol degradation: 3, 5
- Fatty acid biosynthesis: 3, 1
- Benzoate degradation: 2, 3
- Zeatin biosynthesis: 2, 2
- Toluene degradation: 2, 2
- Aminobenzoate degradation: 2, 2
- Plant polysaccharide degradation: 2, 2
- N-glycan degradation: 2, 1
- Ascorbate and aldarate metabolism: 2, 4
- Biotin metabolism: 2, 5
- Atrazine degradation: 2, 4
- C5-branched dibasic acid metabolism: 2, 4
- tRNA Charging: 2, 1
- Lipopolysaccharide biosynthesis: 2, 3
- Histone phosphorylation: 2, 4
- Limonene and pinene degradation: 2, 2
- Unassigned: 2, 7
- Selenoamino acid metabolism: 2, 4
- ROS detoxification: 2, 2
- Taurine and hypotaurine metabolism: 2, 4
- Others: 2, 5
- Carbon fixation pathways in prokaryotes: 1, 1
- Steroid metabolism: 1, 1
- Sphingolipid metabolism: 1, 2
- Biosynthesis of siderophore group nonribosomal peptides: 1, 3
- Primary amine metabolism: 1, 5
- Citric acid cycle: 1, 2
- Cyanoamino acid metabolism: 1, 3
- Oxidative phosphorylation: 1, 2
- Lipoate metabolism: 1, 2
- CoA catabolism: 1, 1
- Bile acid synthesis: 1, 3